A KEGG organism pathway
Organism: Empedobacter stercoris (Prokaryotes > Bacteria > Bacteroidota > Empedobacter)
Genes are placed on KEGG's reference pathway by orthology. The organism may not use every step.

[Reaction sequence 1]
1) Oxaloacetate + Acetyl-CoA => Citrate. Citrate + CoA <=> Acetyl-CoA + H2O + Oxaloacetate (R00351, EC 2.3.3.1). Catalysed by citrate synthase: HNV03_01325.
2) Citrate => Isocitrate. Citrate <=> cis-Aconitate + H2O (R01325, EC 4.2.1.3). Catalysed by aconitate hydratase 2 / 2-methylisocitrate dehydratase: HNV03_11375; aconitate hydratase A / 2-methylisocitrate dehydratase: HNV03_11370. Then: Isocitrate <=> cis-Aconitate + H2O (R01900, EC 4.2.1.3). Catalysed by aconitate hydratase 2 / 2-methylisocitrate dehydratase: HNV03_11375; aconitate hydratase A / 2-methylisocitrate dehydratase: HNV03_11370. Alternatively: Citrate <=> Isocitrate (R01324, EC 4.2.1.3). Catalysed by aconitate hydratase 2 / 2-methylisocitrate dehydratase: HNV03_11375; aconitate hydratase A / 2-methylisocitrate dehydratase: HNV03_11370.
3) Isocitrate => 2-Oxoglutarate. Isocitrate + NADP+ <=> Oxalosuccinate + NADPH + H+ (R01899, EC 1.1.1.42). Catalysed by isocitrate dehydrogenase: HNV03_10570. Then: Oxalosuccinate <=> 2-Oxoglutarate + CO2 (R00268, EC 1.1.1.42). Catalysed by isocitrate dehydrogenase: HNV03_10570. Alternatively: Isocitrate + NADP+ <=> 2-Oxoglutarate + CO2 + NADPH + H+ (R00267, EC 1.1.1.42). Catalysed by isocitrate dehydrogenase: HNV03_10570.

[Reaction sequence 2]
1) 3-Methyl-2-oxobutanoic acid + Acetyl-CoA => alpha-Isopropylmalate. alpha-Isopropylmalate + CoA <=> Acetyl-CoA + 3-Methyl-2-oxobutanoic acid + H2O (R01213, EC 2.3.3.13). Catalysed by 2-isopropylmalate synthase: HNV03_00910.
2) alpha-Isopropylmalate => (2R,3S)-3-Isopropylmalate. alpha-Isopropylmalate <=> 2-Isopropylmaleate + H2O (R03968, EC 4.2.1.33). Catalysed by 3-isopropylmalate/(R)-2-methylmalate dehydratase large subunit: leuC (HNV03_00915); 3-isopropylmalate/(R)-2-methylmalate dehydratase small subunit: leuD (HNV03_00920). Then: (2R,3S)-3-Isopropylmalate <=> 2-Isopropylmaleate + H2O (R04001, EC 4.2.1.33). Catalysed by 3-isopropylmalate/(R)-2-methylmalate dehydratase large subunit: leuC; 3-isopropylmalate/(R)-2-methylmalate dehydratase small subunit: leuD.
3) (2R,3S)-3-Isopropylmalate => 4-Methyl-2-oxopentanoate. (2R,3S)-3-Isopropylmalate + NAD+ <=> (2S)-2-Isopropyl-3-oxosuccinate + NADH + H+ (R04426, EC 1.1.1.85). Catalysed by 3-isopropylmalate dehydrogenase: leuB (HNV03_00925). Then: 4-Methyl-2-oxopentanoate + CO2 <=> (2S)-2-Isopropyl-3-oxosuccinate (R01652). Non-enzymatic.

[Reaction sequence 3 (genes listed for only part of it)]
1) L-Glutamate => N-Acetyl-L-glutamate. Reaction R00259. No gene is listed for this step.
2) N-Acetyl-L-glutamate => N-Acetyl-L-glutamate 5-phosphate. ATP + N-Acetyl-L-glutamate <=> ADP + N-Acetyl-L-glutamate 5-phosphate (R02649, EC 2.7.2.8). Catalysed by acetylglutamate kinase: argB (HNV03_09155).
3) N-Acetyl-L-glutamate 5-phosphate => N-Acetyl-L-glutamate 5-semialdehyde. N-Acetyl-L-glutamate 5-semialdehyde + Orthophosphate + NADP+ <=> N-Acetyl-L-glutamate 5-phosphate + NADPH + H+ (R03443, EC 1.2.1.38). Catalysed by N-acetyl-gamma-glutamyl-phosphate reductase: HNV03_09135.
4) N-Acetyl-L-glutamate 5-semialdehyde => N-Acetylornithine. N-Acetylornithine + 2-Oxoglutarate <=> N-Acetyl-L-glutamate 5-semialdehyde + L-Glutamate (R02283, EC 2.6.1.11). Catalysed by acetylornithine/N-succinyldiaminopimelate aminotransferase: HNV03_05165, HNV03_09125.
5) N-Acetylornithine => L-Ornithine. N-Acetylornithine + H2O <=> Acetate + L-Ornithine (R00669, EC 3.5.1.16). Catalysed by acetylornithine deacetylase: HNV03_09160.

[Reaction sequence 4 (genes listed for only part of it)]
1) Pyruvate => (R)-2-Methylmalate. Reaction R07399. No gene is listed for this step.
2) (R)-2-Methylmalate => 2-Methylmaleate. (R)-2-Methylmalate <=> 2-Methylmaleate + H2O (R03896, EC 4.2.1.35). Catalysed by 3-isopropylmalate/(R)-2-methylmalate dehydratase large subunit: leuC; 3-isopropylmalate/(R)-2-methylmalate dehydratase small subunit: leuD.
3) 2-Methylmaleate => D-erythro-3-Methylmalate. 2-Methylmaleate + H2O <=> D-erythro-3-Methylmalate (R03898, EC 4.2.1.35). Catalysed by 3-isopropylmalate/(R)-2-methylmalate dehydratase large subunit: leuC; 3-isopropylmalate/(R)-2-methylmalate dehydratase small subunit: leuD.
4) D-erythro-3-Methylmalate => 2-Oxobutanoate. 2-Oxobutanoate + CO2 + NADH + H+ <=> D-erythro-3-Methylmalate + NAD+ (R00994, EC 1.1.1.85). Catalysed by 3-isopropylmalate dehydrogenase: leuB.

[Further reactions]
- 3-Methyl-2-oxobutanoic acid <=> L-Valine. L-Valine + 2-Oxoglutarate <=> 3-Methyl-2-oxobutanoic acid + L-Glutamate (R01214, EC 2.6.1.42). Catalysed by branched-chain amino acid aminotransferase: HNV03_05940, HNV03_09235.
- (S)-3-Methyl-2-oxopentanoic acid <=> L-Isoleucine. L-Isoleucine + 2-Oxoglutarate <=> (S)-3-Methyl-2-oxopentanoic acid + L-Glutamate (R02199, EC 2.6.1.42). Catalysed by branched-chain amino acid aminotransferase: HNV03_05940, HNV03_09235.
- L-Aspartate => 4-Phospho-L-aspartate. ATP + L-Aspartate <=> ADP + 4-Phospho-L-aspartate (R00480, EC 2.7.2.4). Catalysed by aspartate kinase: HNV03_11395.
- 4-Phospho-L-aspartate => L-Aspartate 4-semialdehyde. L-Aspartate 4-semialdehyde + Orthophosphate + NADP+ <=> 4-Phospho-L-aspartate + NADPH + H+ (R02291, EC 1.2.1.11). Catalysed by aspartate-semialdehyde dehydrogenase: HNV03_11765.
- Links 2-Oxoglutarate + L-Phenylalanine and L-Glutamate + Phenylpyruvate. L-Phenylalanine + 2-Oxoglutarate <=> Phenylpyruvate + L-Glutamate (R00694, EC 2.6.1.1). Catalysed by aspartate aminotransferase: HNV03_03590, HNV03_09760.
- Links 2-Oxoglutarate + L-Tyrosine and L-Glutamate + 3-(4-Hydroxyphenyl)pyruvate. L-Tyrosine + 2-Oxoglutarate <=> 3-(4-Hydroxyphenyl)pyruvate + L-Glutamate (R00734, EC 2.6.1.1). Catalysed by aspartate aminotransferase: HNV03_03590, HNV03_09760.
- 2-Oxoglutarate => Succinyl-CoA. 2-Oxoglutarate + CoA + NAD+ <=> Succinyl-CoA + CO2 + NADH + H+ (R08549, EC 1.2.1.105). Catalysed by 2-oxoglutarate dehydrogenase E1 component: HNV03_02305; dihydrolipoyl dehydrogenase: lpdA (HNV03_03860), lpdA (HNV03_04460); 2-oxoglutarate dehydrogenase E2 component (dihydrolipoamide succinyltransferase): HNV03_00135, odhB (HNV03_02310), HNV03_05610.
- 2-Oxoadipate => Glutaryl-CoA. 2-Oxoadipate + CoA + NAD+ <=> Glutaryl-CoA + CO2 + NADH + H+ (R01933, EC 1.2.1.-). Catalysed by dihydrolipoyl dehydrogenase: lpdA; 2-oxoglutarate dehydrogenase E2 component (dihydrolipoamide succinyltransferase): HNV03_00135, odhB, HNV03_05610.
- Pyruvate => Acetyl-CoA. Pyruvate + CoA + NAD+ <=> Acetyl-CoA + CO2 + NADH + H+ (R00209, EC 1.2.1.104). Catalysed by pyruvate dehydrogenase E1 component subunit alpha: pdhA (HNV03_00820); pyruvate dehydrogenase E1 component subunit beta: HNV03_10770; dihydrolipoyl dehydrogenase: lpdA; pyruvate dehydrogenase E2 component (dihydrolipoyllysine-residue acetyltransferase): HNV03_00825.
- 3-Methyl-2-oxobutanoic acid => 2-Methylpropanoyl-CoA. 3-Methyl-2-oxobutanoic acid + CoA + NAD+ <=> 2-Methylpropanoyl-CoA + CO2 + NADH + H+ (R01210, EC 1.2.1.25). Catalysed by dihydrolipoyl dehydrogenase: lpdA; 2-oxoisovalerate dehydrogenase E1 component: HNV03_05605.
- 2-Oxobutanoate <=> (S)-2-Aminobutanoate. (S)-2-Aminobutanoate + 2-Oxoglutarate <=> 2-Oxobutanoate + L-Glutamate (R10991, EC 2.6.1.42). Catalysed by branched-chain amino acid aminotransferase: HNV03_05940, HNV03_09235.
- (S)-3-Methyl-2-oxopentanoic acid => (S)-2-Methylbutanoyl-CoA. (S)-3-Methyl-2-oxopentanoic acid + CoA + NAD+ <=> (S)-2-Methylbutanoyl-CoA + CO2 + NADH + H+ (R03171, EC 1.2.1.25). Catalysed by dihydrolipoyl dehydrogenase: lpdA; 2-oxoisovalerate dehydrogenase E1 component: HNV03_05605.
- Oxaloacetate <=> L-Aspartate. L-Aspartate + 2-Oxoglutarate <=> Oxaloacetate + L-Glutamate (R00355, EC 2.6.1.1). Catalysed by aspartate aminotransferase: HNV03_03590, HNV03_09760.
- alpha-Isopropylmalate => (2R,3S)-3-Isopropylmalate. (2R,3S)-3-Isopropylmalate <=> alpha-Isopropylmalate (R10170, EC 4.2.1.33). Catalysed by 3-isopropylmalate/(R)-2-methylmalate dehydratase large subunit: leuC; 3-isopropylmalate/(R)-2-methylmalate dehydratase small subunit: leuD.
- (2R,3S)-3-Isopropylmalate => 4-Methyl-2-oxopentanoate. (2R,3S)-3-Isopropylmalate + NAD+ <=> 4-Methyl-2-oxopentanoate + CO2 + NADH + H+ (R10052, EC 1.1.1.85). Catalysed by 3-isopropylmalate dehydrogenase: leuB.
- 4-Methyl-2-oxopentanoate <=> L-Leucine. L-Leucine + 2-Oxoglutarate <=> 4-Methyl-2-oxopentanoate + L-Glutamate (R01090, EC 2.6.1.42). Catalysed by branched-chain amino acid aminotransferase: HNV03_05940, HNV03_09235.
- 4-Methyl-2-oxopentanoate => 3-Methylbutanoyl-CoA. 4-Methyl-2-oxopentanoate + CoA + NAD+ <=> 3-Methylbutanoyl-CoA + CO2 + NADH + H+ (R01651, EC 1.2.1.25). Catalysed by dihydrolipoyl dehydrogenase: lpdA; 2-oxoisovalerate dehydrogenase E1 component: HNV03_05605.
- 2-(2'-Methylthio)ethylmalic acid <=> 3-(2'-Methylthio)ethylmalic acid (R08620, EC 4.2.1.170). Catalysed by 3-isopropylmalate/(R)-2-methylmalate dehydratase large subunit: leuC.
- Links 2-Oxo-5-methylthiopentanoic acid and Homomethionine. 2-Oxo-5-methylthiopentanoic acid + L-Amino acid <=> Homomethionine + 2-Oxo acid (R08622, EC 2.6.1.-). Catalysed by branched-chain amino acid aminotransferase: HNV03_05940, HNV03_09235.
- 2-(3'-Methylthio)propylmalic acid <=> 3-(3'-Methylthio)propylmalic acid (R08624, EC 4.2.1.170). Catalysed by 3-isopropylmalate/(R)-2-methylmalate dehydratase large subunit: leuC.
- Links 2-Oxo-6-methylthiohexanoic acid and Dihomomethionine. 2-Oxo-6-methylthiohexanoic acid + L-Amino acid <=> Dihomomethionine + 2-Oxo acid (R08626, EC 2.6.1.-). Catalysed by branched-chain amino acid aminotransferase: HNV03_05940, HNV03_09235.
- 2-(4'-Methylthio)butylmalic acid <=> 3-(4'-Methylthio)butylmalic acid (R08628, EC 4.2.1.170). Catalysed by 3-isopropylmalate/(R)-2-methylmalate dehydratase large subunit: leuC.
- 2-(5'-Methylthio)pentylmalic acid <=> 3-(5'-Methylthio)pentylmalic acid (R08634, EC 4.2.1.170). Catalysed by 3-isopropylmalate/(R)-2-methylmalate dehydratase large subunit: leuC.
- 2-(6'-Methylthio)hexylmalic acid <=> 3-(6'-Methylthio)hexylmalic acid (R08641, EC 4.2.1.170). Catalysed by 3-isopropylmalate/(R)-2-methylmalate dehydratase large subunit: leuC.
- 2-(7'-Methylthio)heptylmalic acid <=> 3-(7'-Methylthio)heptylmalic acid (R08645, EC 4.2.1.170). Catalysed by 3-isopropylmalate/(R)-2-methylmalate dehydratase large subunit: leuC.

Name of this pathway: 2-Oxocarboxylic acid metabolism - Empedobacter stercoris
KEGG pathway este01210
Class: Pathway map

[Modules complete in this genome]
- Citrate cycle, first carbon oxidation, oxaloacetate => 2-oxoglutarate (M00010)
- Citrate cycle, second carbon oxidation, 2-oxoglutarate => oxaloacetate (M00011)
- Leucine biosynthesis, 2-oxoisovalerate => 2-oxoisocaproate (M00432)
- Pyruvate oxidation, pyruvate => acetyl-CoA (M00307)
